One subsystem of Sinorhizobium_meliloti_1021_SEED_model (Unsaif/metabolic_modelling_advancements), a genome-scale metabolic model of Sinorhizobium meliloti 1021: 16 reactions and 25 genes.
The model file names no subsystems; reactions are grouped by the subsystem or pathway that their identifiers have in BiGG, VMH, KEGG or MetaCyc, so a group may be only a fragment of its pathway.

1. Imidazole acetaldehyde:NAD+ oxidoreductase, EC 1.2.1.3
   Imidazole acetaldehyde + H2O + NAD -> 2 H + NADH + 4 Imidazoleacetate  (cytosol)
   Genes: sma0796 or sma0220

2. 4-imidazolone-5-propanoate amidohydrolase, EC 3.5.2.7
   H2O + 4 Imidazolone 5 propanoate -> N Formimino L glutamate  (cytosol)
   Genes: smb21166

3. N-Formimino-L-glutamate iminohydrolase, EC 3.5.3.13
   N Formimino L glutamate + H2O <-> NH3 + N Formyl L glutamate  (cytosol)
   Genes: smc00673

4. N-Formyl-L-glutamate amidohydrolase, EC 3.5.1.68
   H2O + N Formyl L glutamate <-> L Glutamate + Formate  (cytosol)
   Genes: smb21164

5. 5-Amino-2-oxopentanoate:2-oxoglutarate aminotransferase, EC 2.6.1.9
   L histidinol phosphate + 2 Oxoglutarate <-> imidazole acetol phosphate + L Glutamate  (cytosol)
   Genes: smc03885 and (smc02393 or smc00710 or sma0387)

6. 4,5-Dihydro-4-oxo-5-imidazolepropanoate hydro-lyase, EC 4.2.1.49
   4 Imidazolone 5 propanoate <-> H2O + Urocanate  (cytosol)
   Genes: smb21163

7. 1-(5-Phospho-D-ribosyl)-ATP:pyrophosphate phosphoribosyl-transferase, EC 2.4.2.17
   ATP + PRPP -> PPi + Phosphoribosyl ATP  (cytosol)
   Genes: smc00917 and smc00918

8. Phosphoribosyl-ATP pyrophosphohydrolase, EC 3.6.1.31
   H2O + Phosphoribosyl ATP -> Phosphoribosyl AMP + PPi  (cytosol)
   Genes: smc02568 and smc01004

9. 1-(5-phospho-D-ribosyl)-AMP 1,6-hydrolase, EC 3.5.4.19
   H2O + Phosphoribosyl AMP <-> phosphoribosylformiminoaicar phosphate  (cytosol)
   Genes: smc02568 and smc01004

10. N-(5'-Phospho-D-ribosylformimino)-5-amino-1-, EC 5.3.1.16
   phosphoribosylformiminoaicar phosphate <-> phosphoribulosylformimino AICAR phosphate  (cytosol)
   Genes: smc02570

11. Imidazole-glycerol-3-phosphate synthase, EC 2.4.2.-, 4.1.3.-, 4.3.2.10
   phosphoribulosylformimino AICAR phosphate + L Glutamine -> H + AICAR + L Glutamate + D erythro imidazol glycerol phosphate  (cytosol)
   Genes: smc02569 and smc02572

12. D-erythro-1-(Imidazol-4-yl)glycerol 3-phosphate hydro-lyase, EC 4.2.1.19
   D erythro imidazol glycerol phosphate -> imidazole acetol phosphate + H2O  (cytosol)
   Genes: smc02574

13. L-Histidinol-phosphate phosphohydrolase, EC 3.1.3.15
   H2O + L histidinol phosphate -> L Histidinol + H + Phosphate  (cytosol)
   Genes: sma0483 or smc04042

14. L-Histidinol:NAD+ oxidoreductase, EC 1.1.1.23
   L Histidinol + NAD <-> L-Histidinal + H + NADH  (cytosol)
   Genes: sma0398 or smc02307

15. L-Histidinal:NAD+ oxidoreductase, EC 1.1.1.23
   L-Histidinal + H2O + NAD -> 2 H + L Histidine + NADH  (cytosol)
   Genes: sma0398 or smc02307

16. L-Histidine ammonia-lyase, EC 4.3.1.3
   L Histidine -> NH3 + Urocanate  (cytosol)
   Genes: smb21165 or smc00669 or sma0306

Subsystem: Histidine metabolism